One subsystem of 1502.0 (lanl/friendlyNets), a genome-scale metabolic model of Clostridium perfringens: 4 reactions and 7 genes.
The model file names no subsystems; reactions are grouped by the subsystem or pathway that their identifiers have in BiGG, VMH, KEGG or MetaCyc, so a group may be only a fragment of its pathway.

- Cys-Gly + H2O <=> Glycine + L-Cysteine in the cytosol. L-cysteinylglycine dipeptidase (EC 3.4.11.1, 3.4.11.2, 3.4.11.23), encoded by iadA [WP_003457933.1] or iadA [WP_003457933.1] or I6G60_RS08420 [WP_003466212.1] or map [WP_003454388.1] or I6G60_RS02490 [WP_003456695.1].
- ATP + Glycine + gamma-Glutamylcysteine => ADP + Phosphate + GSH + H+ in the cytosol. gamma-L-Glutamyl-L-cysteine:glycine ligase (ADP-forming) (EC 6.3.2.3), encoded by WP_003478159.1.
- H2O2 + 2 GSH => Oxidized glutathione + 2 H2O in the cytosol. Glutathione:hydrogen-peroxide oxidoreductase (EC 1.11.1.9), encoded by I6G60_RS11895 [WP_003454005.1] or I6G60_RS10675 [WP_003456157.1].
- L-Glutamate + L-Cysteine + ATP => ADP + Phosphate + H+ + gamma-Glutamylcysteine in the cytosol. L-Glutamate:L-cysteine gamma-ligase (ADP-forming) (EC 6.3.2.2), encoded by WP_003478159.1.

Subsystem: Glutathione metabolism